One subsystem of AGORA 1.03 Shigella sonnei Ss046, a genome-scale metabolic model of Shigella sonnei Ss046: 30 reactions and 34 genes.

reaction | equation | compartment | EC | gene rule | PMID
5-dehydro-D-gluconate reductase | 5-Dehydro-D-gluconate + H+ + NADPH <-> D-gluconate + NADP+ | cytosol | 1.1.1, 1.1.1.69 | g.720.peg.4468 | -
gluconokinase | ATP + D-gluconate -> 6-Phospho-D-gluconate + ADP + H+ | cytosol | 2.7.1.12 | (g.720.peg.3217 or g.720.peg.4595) or (g.720.peg.3217 or g.720.peg.4595) | -
6-phosphogluconate dehydratase | 6-Phospho-D-gluconate -> 2-Dehydro-3-deoxy-D-gluconate 6-phosphate + H2O | cytosol | 4.2.1.12 | 300269.11.peg.1482 | -
2-dehydro-3-deoxy-D-gluconate-6-phosphate | 2-Dehydro-3-deoxy-D-gluconate 6-phosphate <-> Glyceraldehyde 3-phosphate + pyruvate | cytosol | - | 300269.11.peg.1483 | -
2-Deoxy-D-ribose-5-phosphate acetaldehyde-lyase | 2-deoxy-D-ribose 5-phosphate(2-) <-> acetaldehyde + Glyceraldehyde 3-phosphate | cytosol | - | g.720.peg.4885 | -
Transaldolase | Glyceraldehyde 3-phosphate + Sedoheptulose 7-phosphate <-> D-Erythrose 4-phosphate + D-Fructose 6-phosphate | cytosol | 2.2.1.2 | 300269.11.peg.10 or 300269.11.peg.2946 or 300269.11.peg.4744 or 300269.11.peg.906 | -
Sedoheptulose 1,7-bisphosphate D-glyceraldehyde-3-phosphate-lyase | Sedoheptulose 1,7-bisphosphate <-> Dihydroxyacetone phosphate + D-Erythrose 4-phosphate | cytosol | 4.1.2, 4.1.2.13 | g.720.peg.2462 or g.720.peg.1354 | -
Transketolase | D-Erythrose 4-phosphate + D-xylulose 5-phosphate(2-) <-> D-Fructose 6-phosphate + Glyceraldehyde 3-phosphate | cytosol | 2.2.1.1 | 300269.11.peg.2947 or 300269.11.peg.3555 | -
Transketolase | alpha-D-Ribose 5-phosphate + D-xylulose 5-phosphate(2-) <-> Glyceraldehyde 3-phosphate + Sedoheptulose 7-phosphate | cytosol | 2.2.1.1 | 300269.11.peg.2947 or 300269.11.peg.3555 | -
ATPSedoheptulose 7-phosphate 1-phosphotransferase | ATP + Sedoheptulose 7-phosphate -> ADP + H+ + Sedoheptulose 1,7-bisphosphate | cytosol | 2.7.1, 2.7.1.11 | g.720.peg.4234 | -
Phosphogluconate Dehydrogenase | 6-Phospho-D-gluconate + NADP+ -> CO2 + NADPH + D-ribulose 5-phosphate(2-) | cytosol | 1.1.1.351, 1.1.1.44 | 300269.11.peg.2437 | -
Ribulose 5-Phosphate 3-Epimerase | D-ribulose 5-phosphate(2-) <-> D-xylulose 5-phosphate(2-) | cytosol | 5.1.3.1 | g.720.peg.3481 | -
Ribose-5-Phosphate Isomerase | alpha-D-Ribose 5-phosphate <-> D-ribulose 5-phosphate(2-) | cytosol | 5.3.1.6 | 300269.11.peg.3526 or 300269.11.peg.4912 | -
phosphogluconate dehydrogenase, NAD-dependent | 6-Phospho-D-gluconate + NAD+ -> CO2 + NADH + D-ribulose 5-phosphate(2-) | cytosol | - | g.720.peg.1534 | -
Deoxyribokinase | ATP + 2-deoxy-D-ribose -> 2-deoxy-D-ribose 5-phosphate(2-) + ADP + H+ | cytosol | 2.7.1.15 | g.720.peg.4469 | -
2-Deoxy-D-Ribose 1-Phosphate 1, 5-Phosphomutase Ec:5.4.2.7 | 2-Deoxy-D-ribose 1-phosphate <-> 2-deoxy-D-ribose 5-phosphate(2-) | cytosol | - | g.720.peg.4638 | -
beta-D-Glucose-6-phosphateNADP+ 1-oxoreductase | beta-D-glucose 6-phosphate + NADP+ <-> 6-phospho-D-glucono-1,5-lactone + H+ + NADPH | cytosol | 1.1.1.363, 1.1.1.49 | 300269.11.peg.1481 | -
Glucose 6-Phosphate Dehydrogenase | D-Glucose 6-phosphate + NADP+ <-> 6-phospho-D-glucono-1,5-lactone + H+ + NADPH | cytosol | 1.1.1.363, 1.1.1.49 | 300269.11.peg.1481 | -
6-Phosphogluconolactonase | 6-phospho-D-glucono-1,5-lactone + H2O -> 6-Phospho-D-gluconate + H+ | cytosol | 3.1.1.31 | 300269.11.peg.829 | -
Glucose dehydrogenase (ubiquinone-8 as acceptor) | D-glucose [extracellular space] + H2O [extracellular space] + Ubiquinone-8 [cytosol] -> D-gluconate [extracellular space] + H+ [extracellular space] + Ubiquinol-8 [cytosol] | several | - | g.720.peg.5283 or g.720.peg.998 | -
beta-D-Glucose:quinone 1-oxoreductase (menaquinone) | beta D-glucose + Menaquinone 8 <-> Gluconolactone + Menaquinol 8 | cytosol | - | 300269.11.peg.141 | -
beta-D-Glucose:quinone 1-oxoreductase (ubiquinone) | beta D-glucose + Ubiquinone-8 <-> Gluconolactone + Ubiquinol-8 | cytosol | - | 300269.11.peg.141 | -
L-idonate 5-dehydrogenase | 5-Dehydro-D-gluconate + H+ + NADH <-> L-Idonate + NAD+ | cytosol | 1.1.1.264, 1.1.1.366 | g.720.peg.4684 or g.720.peg.4684 | -
L-indonate 5-dehydrogenase (NADP) | 5-Dehydro-D-gluconate + H+ + NADPH -> L-Idonate + NADP+ | cytosol | 1.1.1.264 | g.720.peg.4684 or g.720.peg.4684 | -
Phosphopentomutase | alpha-D-Ribose 1-phosphate <-> alpha-D-Ribose 5-phosphate | cytosol | 5.4.2, 5.4.2.2, 5.4.2.7 | g.720.peg.4638 or g.720.peg.1313 | -
Phosphoribosylpyrophosphate Synthetase | ATP + alpha-D-Ribose 5-phosphate <-> AMP + H+ + 5-Phospho-alpha-D-ribose 1-diphosphate | cytosol | 2.7.6.1 | g.720.peg.1766 | -
Ribokinase | ATP + D-ribose -> ADP + H+ + alpha-D-Ribose 5-phosphate | cytosol | 2.7.1.15 | g.720.peg.4469 | -
D-Ribulokinase | ATP + D-ribulose -> ADP + H+ + D-ribulose 5-phosphate(2-) | cytosol | - | g.720.peg.5088 or g.720.peg.1587 | -
L-ribulokinase (L-ribulose) | ATP + L-Ribulose -> ADP + H+ + L-Ribulose 5-phosphate | cytosol | 2.7.1.16 | g.720.peg.5088 | -
Xylulokinase | ATP + D-xylulose -> ADP + H+ + D-xylulose 5-phosphate(2-) | cytosol | 2.7.1.17 | g.720.peg.3041 or g.720.peg.3070 | -

Genes: g.720.peg.4468, g.720.peg.4469, g.720.peg.4885, 300269.11.peg.1483, 300269.11.peg.1482, g.720.peg.2462, g.720.peg.1354, 300269.11.peg.1481, g.720.peg.5283, g.720.peg.998, 300269.11.peg.2437, g.720.peg.1534, g.720.peg.3217, g.720.peg.4595, 300269.11.peg.141, g.720.peg.4684, g.720.peg.4234, 300269.11.peg.829, g.720.peg.4638, g.720.peg.1313, g.720.peg.1766, g.720.peg.5088, g.720.peg.1587, g.720.peg.3481, 300269.11.peg.3526, 300269.11.peg.4912, 300269.11.peg.10, 300269.11.peg.2946, 300269.11.peg.4744, 300269.11.peg.906, 300269.11.peg.2947, 300269.11.peg.3555, g.720.peg.3041, g.720.peg.3070

Subsystem: Pentose phosphate pathway